# Pantothenate and CoA biosynthesis - Bacillus velezensis NAU-B3
KEGG pathway bamb00770
Organism: Bacillus velezensis NAU-B3 (Prokaryotes > Bacteria > Bacilli > Bacillus)
The steps and any description are KEGG's general ones. This genome's genes are matched to them by orthology.
Class: Metabolism > Metabolism of cofactors and vitamins

[Pantothenate biosynthesis, valine/L-aspartate => pantothenate (module M00119, complete in this genome)]
1. L-Valine <=> 3-Methyl-2-oxobutanoic acid. L-Valine + 2-Oxoglutarate <=> 3-Methyl-2-oxobutanoic acid + L-Glutamate (R01214, EC 2.6.1.42). Catalysed by branched-chain amino acid aminotransferase: ybgE (BAPNAU_0222), ywaA (BAPNAU_3771).
2. 3-Methyl-2-oxobutanoic acid => 2-Dehydropantoate. 5,10-Methylenetetrahydrofolate + 3-Methyl-2-oxobutanoic acid + H2O <=> Tetrahydrofolate + 2-Dehydropantoate (R01226, EC 2.1.2.11). Catalysed by 3-methyl-2-oxobutanoate hydroxymethyltransferase: panB (BAPNAU_1529).
3. 2-Dehydropantoate <=> (R)-Pantoate. (R)-Pantoate + NADP+ <=> 2-Dehydropantoate + NADPH + H+ (R02472, EC 1.1.1.169). Catalysed by 2-dehydropantoate 2-reductase: ylbQ (BAPNAU_2256), ykpB (BAPNAU_2339), panE (BAPNAU_3183).
4. New starting compound: L-Aspartate => beta-Alanine. L-Aspartate <=> beta-Alanine + CO2 (R00489, EC 4.1.1.11). Catalysed by aspartate 1-decarboxylase: panD (BAPNAU_1531).
5. (R)-Pantoate + beta-Alanine => Pantothenate. ATP + (R)-Pantoate + beta-Alanine <=> AMP + Diphosphate + Pantothenate (R02473, EC 6.3.2.1). Catalysed by pantoate--beta-alanine ligase: panC (BAPNAU_1530).

[Coenzyme A biosynthesis, pantothenate => CoA (module M00120, complete in this genome)]
1. Pantothenate => D-4'-Phosphopantothenate. ATP + Pantothenate <=> ADP + D-4'-Phosphopantothenate (R03018, EC 2.7.1.33). Catalysed by type I pantothenate kinase: coaA (BAPNAU_1397); type III pantothenate kinase: yacB (BAPNAU_0070).
2. D-4'-Phosphopantothenate => (R)-4'-Phosphopantothenoyl-L-cysteine. CTP + D-4'-Phosphopantothenate + L-Cysteine <=> CMP + Diphosphate + (R)-4'-Phosphopantothenoyl-L-cysteine (R04231, EC 6.3.2.5). Catalysed by phosphopantothenoylcysteine decarboxylase / phosphopantothenate---cysteine ligase: yloI (BAPNAU_2199).
3. (R)-4'-Phosphopantothenoyl-L-cysteine => Pantetheine 4'-phosphate. (R)-4'-Phosphopantothenoyl-L-cysteine <=> Pantetheine 4'-phosphate + CO2 (R03269, EC 4.1.1.36). Catalysed by phosphopantothenoylcysteine decarboxylase / phosphopantothenate---cysteine ligase: yloI.
4. Pantetheine 4'-phosphate <=> Dephospho-CoA. ATP + Pantetheine 4'-phosphate <=> Diphosphate + Dephospho-CoA (R03035, EC 2.7.7.3). Catalysed by pantetheine-phosphate adenylyltransferase: coaD (BAPNAU_2265).
5. Dephospho-CoA => CoA. ATP + Dephospho-CoA <=> ADP + CoA (R00130, EC 2.7.1.24). Catalysed by dephospho-CoA kinase: coaE (BAPNAU_0943).

[Further reactions]
* 3-Aminopropanal => beta-Alanine. 3-Aminopropanal + NAD+ + H2O <=> beta-Alanine + NADH + H+ (R00904, EC 1.2.1.3). Catalysed by aldehyde dehydrogenase (NAD+): ywdH (BAPNAU_0889), dhaS (BAPNAU_1840), aldX (BAPNAU_3879).
* CoA + Apo-[acyl-carrier protein] => Acyl-carrier protein + Adenosine 3',5'-bisphosphate. CoA + Apo-[acyl-carrier protein] <=> Adenosine 3',5'-bisphosphate + Acyl-carrier protein (R01625, EC 2.7.8.7, 2.7.8.-). Catalysed by holo-[acyl-carrier protein] synthase: acpS (BAPNAU_0439); 4'-phosphopantetheinyl transferase: sfp (BAPNAU_0315).
* Pyruvate => (S)-2-Acetolactate. (S)-2-Acetolactate + CO2 <=> 2 Pyruvate (R00226, EC 2.2.1.6). Catalysed by acetolactate synthase I/II/III large subunit: ilvB (BAPNAU_1021), alsS (BAPNAU_3514); acetolactate synthase I/III small subunit: ilvH (BAPNAU_1022).
* (S)-2-Acetolactate => (R)-2,3-Dihydroxy-3-methylbutanoate. (R)-2,3-Dihydroxy-3-methylbutanoate + NADP+ <=> (S)-2-Acetolactate + NADPH + H+ (R04439, EC 1.1.1.86). Catalysed by ketol-acid reductoisomerase: ilvC (BAPNAU_1023).
* (R)-2,3-Dihydroxy-3-methylbutanoate => 3-Methyl-2-oxobutanoic acid. (R)-2,3-Dihydroxy-3-methylbutanoate <=> 3-Methyl-2-oxobutanoic acid + H2O (R04441, EC 4.2.1.9). Catalysed by dihydroxy-acid dehydratase: ilvD (BAPNAU_1728).
* 3-Ureidopropionate => beta-Alanine. 3-Ureidopropionate + H2O <=> beta-Alanine + CO2 + Ammonia (R00905, EC 3.5.1.6). Catalysed by beta-ureidopropionase / N-carbamoyl-L-amino-acid hydrolase: BAPNAU_0485.
* Pantetheine => Pantetheine 4'-phosphate. ATP + Pantetheine <=> ADP + Pantetheine 4'-phosphate (R02971, EC 2.7.1.33). Catalysed by type I pantothenate kinase: coaA; type III pantothenate kinase: yacB.
* N-((R)-Pantothenoyl)-L-cysteine => (R)-4'-Phosphopantothenoyl-L-cysteine. ATP + N-((R)-Pantothenoyl)-L-cysteine <=> ADP + (R)-4'-Phosphopantothenoyl-L-cysteine (R04391, EC 2.7.1.33). Catalysed by type I pantothenate kinase: coaA; type III pantothenate kinase: yacB.

[Modules complete in this genome]
* Valine/isoleucine biosynthesis, pyruvate => valine / 2-oxobutanoate => isoleucine (M00019)
* Pantothenate biosynthesis, valine/L-aspartate => pantothenate (M00119)
* Coenzyme A biosynthesis, pantothenate => CoA (M00120)
